2014_05_13_model (marichards/methanococcus), a genome-scale metabolic model of an organism or community that the file does not name: subsystems with one or two reactions
The model file names no subsystems; reactions are grouped by the subsystem or pathway that their identifiers have in BiGG, VMH, KEGG or MetaCyc, so a group may be only a fragment of its pathway.

Benzoate degradation
1. 4-Carboxymuconolactone carboxy-lyase (rxn02483_c0), EC 4.1.1.44
   H + 4-Carboxymuconolactone => 3-oxoadipate-enol-lactone + CO2  (cytosol)
   Genes: mmp0807 or mmp0486

Lysine degradation
1. L-Lysine 2,3-aminomutase (rxn00321_c0), EC 5.4.3.2
   L-Lysine <=> L-beta-Lysine  (cytosol)
   Genes: mmp0861
2. 6-Amino-2-oxohexanoate cyclation (rxn02916_c0)
   2-Oxo-6-aminocaproate => H + H2O + delta1-Piperideine-2-carboxylate  (cytosol)

Selenocompound metabolism
1. ATP:selenide, water phosphotransferase (rxn02569_c0), EC 2.7.9.3
   H2O + ATP + Selenide <=> 2 H + Phosphate + AMP + Selenophosphate  (cytosol)
   Genes: mmp1723

superpathway of chorismate metabolism
1. GTP 7,8-8,9-dihydrolase (rxn00299_c0), EC 3.5.4.16
   H2O + GTP => H + Formate + 7_8-Dihydroneopterin_3'-triphosphate  (cytosol)
   Genes: mmp0034
2. 1,4-dihydroxy-2-naphthoate octaprenyltransferase (rxn08333_c0), EC 2.5.1.74
   H + Farnesylfarnesylgeraniol + 1-4-Dihydroxy-2-naphthoate => CO2 + PPi + 2-Demethylmenaquinol_8  (cytosol)

D-Alanine metabolism
1. L-Alanine racemase (rxn00283_c0), EC 5.1.1.1
   L-Alanine <=> D-Alanine  (cytosol)
   Genes: mmp1512
2. D-AlanineD-Alanine ligase (ADP-forming) (rxn00851_c0), EC 6.3.2.4
   ATP + 2 D-Alanine => H + Phosphate + ADP + Ala-Ala  (cytosol)

Glycerolipid metabolism
1. Glycerol:NAD+ oxidoreductase (rxn00763_c0), EC 1.1.1.-, 1.1.1.1, 1.1.1.21
   NAD + Glycerol <=> H + NADH + D-Glyceraldehyde  (cytosol)
   Genes: mmp0802
2. ATP:glycerol 3-phosphotransferase (rxn00615_c0), EC 2.7.1.30
   ATP + Glycerol => ADP + Glycerol-3-phosphate  (cytosol)

Butanoate metabolism
1. Acetoacetate:CoA ligase (AMP-forming) (rxn00988_c0), EC 6.2.1.16
   H + CoA + ATP + Acetoacetate => PPi + AMP + Acetoacetyl-CoA  (cytosol)
   Genes: mmp0566

Glyoxylate and dicarboxylate metabolism
1. Formate:NAD+ oxidoreductase (rxn00371_c0), EC 1.17.1.9, 1.2.1.2
   Formate + NAD => CO2 + NADH  (cytosol)
   Genes: mmp1233
2. R-Tartrate hydro-lyase (rxn00245_c0), EC 4.2.1.32
   Tartrate => H2O + Oxaloacetate  (cytosol)
   Genes: mmp01548 or mmp0130

Pyruvate metabolism
1. ATP:pyruvate,water phosphotransferase (rxn00147_c0), EC 2.7.9.2
   H2O + ATP + Pyruvate => H + Phosphate + Phosphoenolpyruvate + AMP  (cytosol)
   Genes: mmp1094
2. Acetyl-CoA:formate C-acetyltransferase (rxn00157_c0), EC 2.3.1.54
   CoA + Pyruvate => Acetyl-CoA + Formate  (cytosol)
   Genes: mmp0580

Carbon fixation in photosynthetic organisms
1. D-Fructose 6-phosphate:D-glyceraldehyde-3-phosphate glycolaldehyde (rxn00785_c0), EC 2.2.1.1
   D-fructose-6-phosphate + Glyceraldehyde3-phosphate <=> D-Xylulose5-phosphate + D-Erythrose4-phosphate  (cytosol)
   Genes: mmp1113 or mmp1115

long-chain fatty acid activation
1. fatty-acid--CoA ligase (octadecanoate) (rxn09449_c0), EC 6.2.1.3
   H + CoA + ATP + Octadecanoate (n-C18:0) => PPi + AMP + Stearyl CoA n C180CoA C39H66N7O17P3S  (cytosol)
   Genes: mmp0566
2. fatty-acid--CoA ligase (tetradecanoate) (rxn05736_c0), EC 6.2.1.3
   H + CoA + ATP + Myristic_acid => PPi + AMP + Myristoyl-CoA  (cytosol)
   Genes: mmp0566

Pentose and glucuronate interconversions
1. UTP:alpha-D-glucose-1-phosphate uridylyltransferase (rxn00213_c0), EC 2.7.7.9
   UTP + Glucose-1-phosphate <=> PPi + UDP-glucose  (cytosol)
   Genes: mmp1091
2. UDPglucose:NAD+ oxidoreductase (rxn00211_c0), EC 1.1.1.22
   H2O + 2 NAD + UDP-glucose <=> 3 H + 2 NADH + UDPglucuronate  (cytosol)
   Genes: mmp0706

superpathway of purine nucleotides de novo biosynthesis II
1. glycinamide ribonucleotide transformylase (rxn04783_c0), EC 2.1.2.-
   Formate + ATP + GAR => H + Phosphate + ADP + N-Formyl-GAR  (cytosol)
   Genes: mmp0123

superpathway of histidine, purine, and pyrimidine biosynthesis
1. dihydoorotic acid dehydrogenase (quinone8) (rxn08335_c0), EC 1.3.3.1, 1.3.5.2
   Ubiquinone-8 + S-Dihydroorotate => Ubiquinol-8 + Orotate  (cytosol)
   Genes: mmp0439 and mmp0919

Fructose and mannose metabolism
1. L-Fuculose-1-phosphate lactaldehyde-lyase (rxn01620_c0), EC 4.1.2.17
   L-Fuculose1-phosphate <=> Glycerone-phosphate + L-Lactaldehyde  (cytosol)
   Genes: mmp1187
2. D-Mannose 6-phosphate 1,6-phosphomutase (rxn01329_c0), EC 5.4.2.8
   D-mannose-6-phosphate <=> D-Mannose1-phosphate  (cytosol)
   Genes: mmp1372 or mmp1077

Fatty acid biosynthesis
1. Palmitate:CoA ligase (AMP-forming) (rxn00947_c0), EC 6.2.1.3
   H + CoA + ATP + Palmitate => PPi + AMP + Palmitoyl-CoA  (cytosol)
   Genes: mmp0566
2. beta-ketoacyl-ACP synthase (2) (rxn08766_c0), EC 2.3.1.180
   CO2 + CoA + Acetoacetyl-ACP => H + Acetyl-CoA + Malonyl-acyl-carrierprotein-  (cytosol)
   Genes: mmp1211

Synthesis and degradation of ketone bodies
1. (S)-3-Hydroxy-3-methylglutaryl-CoA acetoacetyl-CoA-lyase (rxn01454_c0), EC 2.3.3.10, 4.1.3.5
   Acetyl-CoA + H2O + Acetoacetyl-CoA => H + CoA + HMG-CoA  (cytosol)
   Genes: mmp1211

Galactose metabolism
1. UDPglucose 4-epimerase (rxn00214_c0), EC 5.1.3.2
   UDP-glucose <=> UDP-galactose  (cytosol)
   Genes: mmp1090

Phenylalanine metabolism
1. L-Phenylalanine:2-oxoglutarate aminotransferase (rxn00493_c0), EC 2.6.1.1, 2.6.1.5, 2.6.1.57
   2-Oxoglutarate + L-Phenylalanine <=> L-Glutamate + Phenylpyruvate  (cytosol)
   Genes: mmp1072 or (mmp1216 and mmp1527)

Polyketide sugar unit biosynthesis
1. dTDP-4-amino-4,6-dideoxy-D-glucose:2-oxoglutarate aminotransferase (rxn01999_c0), EC 2.6.1.33
   2-Oxoglutarate + dTDP-4-amino-4_6-dideoxy-D-glucose <=> L-Glutamate + dTDP-4-oxo-6-deoxy-D-glucose  (cytosol)
   Genes: mmp0351

aerobic respiration I (cytochrome c)
1. succinate dehydrogenase (irreversible) (rxn09272_c0), EC 1.3.5.1, 1.3.99.1
   Succinate + Ubiquinone-8 <=> Fumarate + Ubiquinol-8  (cytosol)
   Genes: (mmp1277 and mmp1067) or mmp1277

enterobacterial common antigen biosynthesis
1. UDP-N-acetylglucosamine:undecaprenylphosphate N-acetylglucosamine -1-phosphate transferase (rxn08040_c0), EC 2.7.8.33
   UDP-N-acetylglucosamine + Undecaprenylphosphate <=> UMP + Undecaprenyl_diphospho_N-acetyl-glucosamine  (cytosol)
   Genes: mmp1423

rubber biosynthesis
1. Farnesyl diphosphate:Isopentenyl diphosphate farnesyl transferase (rxn03843_c0), EC 2.5.1.-
   Isopentenyldiphosphate + Farnesyldiphosphate => PPi + trans_trans_cis-Geranylgeranyl_diphosphate  (cytosol)
   Genes: mmp1345

Carbon fixation pathways in prokaryotes
1. Succinate:(acceptor) oxidoreductase (rxn00288_c0), EC 1.3.99.1
   Fumarate + FADH2 => Succinate + FAD  (cytosol)
   Genes: mmp1277 and mmp1067

(aminomethyl)phosphonate degradation
1. Pyrophosphate phosphohydrolase (rxn00001_c0), EC 3.6.1.1
   H2O + PPi => 2 H + 2 Phosphate  (cytosol)
   Genes: mmp0219

Nitrogen metabolism
1. carbamate hydro-lyase (rxn05064_c0), EC 3.5.1.110, 4.2.1.104
   2 H + Carbamate <=> CO2 + NH3  (cytosol)
2. Carbonic acid hydro-lyase (rxn00102_c0), EC 4.2.1.1
   CO2 + H2O => H + H2CO3  (cytosol)
   Genes: mmp1299

aminopropanol phosphate biosynthesis II
1. L-2-amino-3-oxobutanoate decarboxylation (spontaneous) (rxn02666_c0)
   CO2 + Aminoacetone <=> H + L-2-Amino-acetoacetate  (cytosol)

Tropane, piperidine and pyridine alkaloid biosynthesis
1. 2-Aminoadipate 6-semialdehyde (rxn01664_c0), EC 1.4.1.18
   2-Aminoadipate_6-semialdehyde => H + H2O + delta1-Piperideine-6-L-carboxylate  (cytosol)

Sulfur metabolism
1. hydrogen-sulfide:NADP+ oxidoreductase (rxn00623_c0), EC 1.8.1.2, 1.8.2.2
   4 H + Sulfite + 3 NADPH => 3 H2O + 3 NADP + H2S  (cytosol)
   Genes: mmp0078

heptadecane biosynthesis
1. acyl-[acyl-carrier-protein] synthetase  (n-C18:0) (rxn08019_c0), EC 6.2.1.20
   H + ATP + Octadecanoate (n-C18:0) + ACP => PPi + AMP + Octadecanoyl-ACP  (cytosol)

L-lysine biosynthesis I
1. L-Aspartate-4-semialdehyde hydro-lyase (adding pyruvate and (rxn01644_c0), EC 4.2.1.52
   L-Aspartate4-semialdehyde + Pyruvate => H + 2 H2O + Dihydrodipicolinate  (cytosol)
   Genes: mmp0576

L-isoleucine degradation I
1. (S)-3-methyl-2-oxopentanoate:NAD+ 2-oxidoreductase (rxn02269_c0), EC 1.2.1.-, 1.2.1.25
   CoA + NAD + 3MOP => CO2 + NADH + 2-Methylbutyryl-CoA  (cytosol)

L-leucine degradation I
1. 4-Methyl-2-oxopentanoate:NAD+ oxidoreductase (rxn01207_c0), EC 1.2.1.25
   CoA + NAD + 4MOP => CO2 + NADH + Isovaleryl-CoA  (cytosol)

Lipid A-core biosynthesis (E. coli K-12)
1. heptosyltransferase I (LPS core synthesis) (rxn08710_c0), EC 2.4.-.-
   ADP-L-glycero-D-manno-heptose + kdo2-lipid_a => ADP + heptosyl-kdo2-lipidA  (cytosol)
2. heptosyltransferase II (LPS core synthesis) (rxn08711_c0), EC 2.-.-.-
   ADP-L-glycero-D-manno-heptose + heptosyl-kdo2-lipidA => ADP + heptosyl-heptosyl-kdo2-lipidA  (cytosol)

Taurine and hypotaurine metabolism
1. Taurine, 2-oxoglutarate:O2 oxidoreductase (sulfite-forming) (rxn03630_c0), EC 1.14.11.17
   2-Oxoglutarate + O2 + Taurine => CO2 + Sulfite + Succinate + Aminoacetaldehyde  (cytosol)
2. ATP:acetate phosphotransferase (rxn00225_c0), EC 2.7.2.1, 2.7.2.15
   ADP + Acetylphosphate => H + Acetate + ATP  (cytosol)

Glycerophospholipid metabolism
1. sn-Glycerol-3-phosphate:NAD+ 2-oxidoreductase (rxn00611_c0), EC 1.1.1.8, 1.1.1.94
   H + NADH + Glycerone-phosphate => NAD + Glycerol-3-phosphate  (cytosol)

superpathway of (Kdo)2-lipid A biosynthesis
1. D-Arabinose-5-phosphate ketol-isomerase (rxn01117_c0), EC 5.3.1.13
   D-Ribulose5-phosphate => D-Arabinose5-phosphate  (cytosol)
   Genes: mmp1016

beta-Alanine metabolism
1. L-Aspartate 1-carboxy-lyase (rxn00346_c0), EC 4.1.1.11, 4.1.1.15
   H + L-Aspartate => CO2 + beta-Alanine  (cytosol)
2. (R)-Pantoate:beta-alanine ligase (AMP-forming) (rxn01791_c0), EC 6.3.2.1
   ATP + Pantoate + beta-Alanine => PPi + AMP + PAN  (cytosol)
   Genes: mmp0087

ophiobolin F biosynthesis
1. GGTT (rxn05287_c0), EC 2.5.1.81
   Isopentenyldiphosphate + Geranylgeranyl_diphosphate => PPi + pendp  (cytosol)
   Genes: mmp0045

Fatty Acid Degradation
1. Acetyl-CoA:acetyl-CoA C-acetyltransferase (rxn00178_c0), EC 2.3.1.9
   2 Acetyl-CoA => CoA + Acetoacetyl-CoA  (cytosol)
   Genes: mmp1212

Exchange
1. GramNegativeBiomass auto biomass (biomass0)
   0.246697 L-Arginine + 0.00309647 CoA + 0.127801 L-Methionine + 35.5403 H2O + 0.427934 L-Alanine + 0.211073 L-Threonine + 0.00309647 NADP + 0.00309647 Mg + 0.00309647 Menaquinone_8 + 0.00309647 NAD + 0.00309647 Riboflavin + 40.1102 ATP + 0.200831 L-Aspartate + 0.50987 Glycine + 0.285438 L-Lysine + 0.179456 L-Serine + 0.00309647 Siroheme + 0.00309647 Fe2 + 0.0841036 CTP + 0.135407 GTP + 0.00309647 Putrescine + 0.00309647 Spermidine + 0.219088 L-Glutamate + 0.219088 L-Glutamine + 0.0214393 dATP + 0.0761465 L-Cysteine + 0.0214393 TTP + 0.375389 L-Leucine + 0.00309647 K + 0.00309647 S-Adenosyl-L-methionine + Protein_biosynthesis + 0.0908319 UTP + 0.120677 L-Tyrosine + DNA_replication + 0.00309647 Co2 + 0.200831 L-Asparagine + 0.00309647 FAD + 0.00309647 Ubiquinone-8 + 0.0250106 Bactoprenyl_diphosphate + 0.0472019 L-Tryptophan + 0.0106076 dCTP + 0.00309647 Pyridoxal_phosphate + 0.184355 L-Proline + 0.00309647 TPP + RNA_transcription + 0.241799 L-Isoleucine + 0.154519 L-Phenylalanine + 0.0106076 dGTP + 0.0792636 L-Histidine + 0.00309647 Cl- + 0.352233 L-Valine + 0.00309647 Sulfate + 0.00309647 2-Demethylmenaquinone_8 + 0.00309647 fe3 + 0.00309647 Mn2 + 0.0250106 Peptidoglycan_polymer_n_subunits + 0.010648 Isoheptadecanoylcardiolipin_B._subtilis + 0.010648 Stearoylcardiolipin_B._subtilis + 0.00309647 Cu2 + 0.010648 Diisoheptadecanoylphosphatidylethanolamine + 0.010648 Diisoheptadecanoylphosphatidylglycerol + 0.00309647 GSH + 0.010648 Dianteisoheptadecanoylphosphatidylethanolamine + 0.00309647 Ca2 + 0.010648 Dianteisoheptadecanoylphosphatidylglycerol + 0.00309647 5-Methyltetrahydrofolate + 0.00309647 Tetrahydrofolate + 0.0250106 core_oligosaccharide_lipid_A + 0.010648 Phosphatidylglycerol_dioctadecanoyl + 0.00309647 Calomide + 0.010648 Anteisoheptadecanoylcardiolipin_B._subtilis + 0.00309647 ACP + 0.010648 phosphatidylethanolamine_dioctadecanoyl + 0.00309647 10-Formyltetrahydrofolate + 0.00309647 Heme + 0.00309647 Zn2 => 40 H + 39.9969 Phosphate + 40 ADP + 0.484612 PPi + 0.00309647 Dimethylbenzimidazole + 0.00309647 apo-ACP + Biomass + 0.0250106 Peptidoglycan_polymer_n-1_subunits + 0.00309647 Cobinamide  (cytosol)